# Cardiolipin Biosynthesis CL(12:0/14:1(11Z)/20:0/26:0) (PW006535)

Organism: Saccharomyces cerevisiae S288C
Source: YMDB

## Reactions of these enzymes among the pathway's metabolites
1. PA(12:0/14:1(11Z)) + Hydrogen Ion + Cytidine triphosphate => Pyrophosphate + CDP-DG(12:0/14:1(11Z)); enzyme: Phosphatidate cytidylyltransferase (CDS1), Phosphatidate cytidylyltransferase, mitochondrial (TAM41)
2. CDP-DG(12:0/14:1(11Z)) + Glycerol 3-phosphate => PGP(16:0/16:0) + Hydrogen Ion + Cytidine monophosphate; enzyme: CDP-diacylglycerol--glycerol-3-phosphate 3-phosphatidyltransferase (PGS1)
3. PGP(16:0/16:0) + water => phosphate + PG(16:0/16:0); enzyme: Phosphatidylglycerophosphatase GEP4, mitochondrial (GEP4)
4. PG(16:0/16:0) + CDP-DG(20:0/26:0) => Cytidine monophosphate + Hydrogen Ion + CL(12:0/14:1(11Z)/20:0/26:0); enzyme: Cardiolipin synthase (CRD1)
5. CL(12:0/14:1(11Z)/20:0/26:0) => 1-MLCL(0:0/16:0/16:0/16:0); enzyme: Cld1p (N1P9W4)
6. 2-MLCL(16:0/16:0/16:0/0:0) => CL(12:0/14:1(11Z)/20:0/26:0); enzyme: Taz1p (N1NWI7)

## Proteins
Probable 1-acyl-sn-glycerol-3-phosphate acyltransferase (SLC1, YDL052C, P33333); Glycerol-3-phosphate O-acyltransferase 1 (GPT1, YBL011W, P32784); Glycerol-3-phosphate O-acyltransferase 2 (GPT2, YKR067W, P36148); Lysophospholipid acyltransferase (ALE1, YOR175C, Q08548); CDP-diacylglycerol--glycerol-3-phosphate 3-phosphatidyltransferase (PGS1, YCL004W, P25578); Phosphatidate cytidylyltransferase (CDS1, YBR029C, P38221); Cardiolipin synthase (CRD1, YDL142C, Q07560); Lipase 5 (TGL5, YOR081C, Q12043); Lipase 4 (TGL4, YKR089C, P36165); Phosphatidylglycerophosphatase GEP4, mitochondrial (GEP4, YHR100C, P38812); Taz1p (N1NWI7); Cld1p (N1P9W4); Mitochondrial distribution and morphology protein 35 (MDM35, YKL053C-A, O60200); Mitochondrial distribution and morphology protein 10 (MDM10, YAL010C, P18409); Maintenance of mitochondrial morphology protein 1 (MMM1, YLL006W, P41800); Mitochondrial distribution and morphology protein 34 (MDM34, YGL219C, P53083); Phosphatidate cytidylyltransferase, mitochondrial (TAM41, YGR046W, P53230); Protein UPS1, mitochondrial (UPS1, YLR193C, Q05776); Lysophosphatidic acid:oleoyl-CoA acyltransferase 1 (LOA1, YPR139C, Q06508); Mitochondrial distribution and morphology protein 12 (MDM12, YOL009C, Q92328)

## Metabolites
Coenzyme A; Glycerol 3-phosphate; Pyrophosphate; LPA(16:0/0:0); Cytidine triphosphate; Palmityl-CoA; Dihydroxyacetone phosphate; Cytidine monophosphate; NADPH; NADP; hexadec-2-enoyl-CoA; palmitoyl-CoA; hydron; water; phosphate; PA(16:0/16:1(9Z)); CL(12:0/14:1(11Z)/20:0/26:0); 1-MLCL(0:0/16:0/16:0/16:0); 2-MLCL(16:0/16:0/16:0/0:0); CDP-DG(12:0/14:1(11Z)); CDP-DG(20:0/26:0); PA(12:0/14:1(11Z)); PGP(16:0/16:0); PG(16:0/16:0); Glycerone phosphate